bin1.mdl (vicru93/Community-scale-metabolic-modelling-in-AD): Pentose phosphate pathway
Organism: an organism or community that the file does not name
8 reactions and 16 genes.
The model file names no subsystems; reactions are grouped by the subsystem or pathway that their identifiers have in BiGG, VMH, KEGG or MetaCyc, so a group may be only a fragment of its pathway.

- ATP + D-Ribose => ADP + H+ + ribose-5-phosphate in the cytosol. ATP:D-ribose 5-phosphotransferase (EC 2.7.1.15), encoded by bin1_IDBA_re-assembly_contigs.fa_assembly.RAST.CDS.1408_mRNA and bin1_IDBA_re-assembly_contigs.fa_assembly.RAST.CDS.1408 and bin1_IDBA_re-assembly_contigs.fa_assembly.RAST.CDS.776_mRNA and bin1_IDBA_re-assembly_contigs.fa_assembly.RAST.CDS.776.
- ribose-5-phosphate <=> D-Ribulose5-phosphate in the cytosol. D-ribose-5-phosphate aldose-ketose-isomerase (EC 5.3.1.6), encoded by bin1_IDBA_re-assembly_contigs.fa_assembly.RAST.CDS.591 and bin1_IDBA_re-assembly_contigs.fa_assembly.RAST.CDS.591_mRNA.
- D-Ribulose5-phosphate <=> D-Xylulose5-phosphate in the cytosol. D-Ribulose-5-phosphate 3-epimerase (EC 5.1.3.1), encoded by bin1_IDBA_re-assembly_contigs.fa_assembly.RAST.CDS.324_mRNA and bin1_IDBA_re-assembly_contigs.fa_assembly.RAST.CDS.324.
- Glyceraldehyde3-phosphate + Sedoheptulose7-phosphate <=> ribose-5-phosphate + D-Xylulose5-phosphate in the cytosol. Sedoheptulose-7-phosphate:D-glyceraldehyde-3-phosphate glycolaldehyde transferase (EC 2.2.1.1), encoded by bin1_IDBA_re-assembly_contigs.fa_assembly.RAST.CDS.564 and bin1_IDBA_re-assembly_contigs.fa_assembly.RAST.CDS.564_mRNA.
- ATP + ribose-5-phosphate <=> AMP + H+ + PRPP in the cytosol. ATP:D-ribose-5-phosphate diphosphotransferase (EC 2.7.6.1), encoded by bin1_IDBA_re-assembly_contigs.fa_assembly.RAST.CDS.345 and bin1_IDBA_re-assembly_contigs.fa_assembly.RAST.CDS.345_mRNA.
- deoxyribose-5-phosphate <=> Acetaldehyde + Glyceraldehyde3-phosphate in the cytosol. 2-deoxy-D-ribose-5-phosphate acetaldehyde-lyase (D-glyceraldehyde-3-phosphate-forming) (EC 4.1.2.4), encoded by bin1_IDBA_re-assembly_contigs.fa_assembly.RAST.CDS.833 and bin1_IDBA_re-assembly_contigs.fa_assembly.RAST.CDS.833_mRNA.
- Glyceraldehyde3-phosphate + Sedoheptulose7-phosphate <=> D-fructose-6-phosphate + D-Erythrose4-phosphate in the cytosol. sedoheptulose-7-phosphate:D-glyceraldehyde-3-phosphate glyceronetransferase (EC 2.2.1.2), encoded by bin1_IDBA_re-assembly_contigs.fa_assembly.RAST.CDS.775 and bin1_IDBA_re-assembly_contigs.fa_assembly.RAST.CDS.775_mRNA.
- ADP + H+ + deoxyribose-5-phosphate <=> ATP + Thyminose in the cytosol. Deoxyribokinase (EC 2.7.1.15), encoded by bin1_IDBA_re-assembly_contigs.fa_assembly.RAST.CDS.1408_mRNA and bin1_IDBA_re-assembly_contigs.fa_assembly.RAST.CDS.1408 and bin1_IDBA_re-assembly_contigs.fa_assembly.RAST.CDS.776_mRNA and bin1_IDBA_re-assembly_contigs.fa_assembly.RAST.CDS.776.